Aromatic Compound degradation in Meiothermus silvanus DSM 9946
Subsystem of EMBL GEMs Meiothermus silvanus DSM 9946, a genome-scale metabolic model of Meiothermus silvanus DSM 9946. It holds 3 reactions and 1 gene.
The model file names no subsystems; reactions are grouped by the subsystem or pathway that their identifiers have in BiGG, VMH, KEGG or MetaCyc, so a group may be only a fragment of its pathway.

- CoA + 4 H+ + O-Succinylbenzoyl-CoA <=> Succinyl-CoA + Benzoyl-CoA in the cytosol. Benzoylsuccinyl-CoA thiolase, no gene assigned.
- 4 H+ + Succinyl-CoA + Benzoate <=> Succinate + Benzoyl-CoA in the cytosol. Succinyl:benzoate CoA transferase, encoded by WP_013157725.1.
- 4-Hydroxybenzoate + Succinyl-CoA <=> Succinate + 4 hydroxybenoyl CoA in the cytosol. Succinyl:4-hydroxybenzoate CoA transferase, encoded by WP_013157725.1.